Pentose and glucuronate interconversions in Prevotella sp. CAG:1092 (metagenomic species pangenome msp_0598)
Subsystem of Gut microbiome atlas model msp_0598, a genome-scale metabolic model of Prevotella sp. CAG:1092 (metagenomic species pangenome msp_0598). It holds 22 reactions.
The model file names no subsystems; reactions are grouped by the subsystem or pathway that their identifiers have in BiGG, VMH, KEGG or MetaCyc, so a group may be only a fragment of its pathway.

reaction | equation | compartment | EC | gene rule | PMID
2,5-dioxopentanoate:NADP+ 5-oxidoreductase | H2O + NADP + 2,5-Dioxopentanoate => NADPH + 2-Oxoglutarate + 2 H+ | cytosol | 1.2.1.26 | - | -
UDPglucose:NAD+ oxidoreductase | H2O + 2 NAD + UDP-glucose => 2 NADH + 3 H+ + UDPglucuronate | cytosol | 1.1.1.22 | - | -
D-xylose:NAD+ 1-oxidoreductase | NAD + Xylose <=> NADH + H+ + D-Xylonolactone | cytosol | 1.1.1.175, 1.1.1.121 | - | -
D-xylose:NADP+ 1-oxidoreductase | NADP + Xylose <=> NADPH + H+ + D-Xylonolactone | cytosol | 1.1.1.179 | - | -
D-Xylose ketol-isomerase | Xylose <=> D-Lyxulose | cytosol | 5.3.1.5 | - | -
ATP:D-xylulose 5-phosphotransferase | ATP + D-Lyxulose => ADP + D-Xylulose5-phosphate | cytosol | 2.7.1.17 | - | -
L-ribulose-5-phosphate 4-epimerase | L-ribulose-5-phosphate <=> D-Xylulose5-phosphate | cytosol | 5.1.3.4 | - | -
ATP:D-ribulose 5-phosphotransferase | ATP + D-Ribulose => ADP + D-Ribulose5-phosphate | cytosol | 2.7.1.16, 2.7.1.47 | - | -
D-Altronate hydro-lyase | D-Altronate => H2O + 2-keto-3-deoxygluconate | cytosol | 4.2.1.7 | - | -
L-Arabinose ketol-isomerase | L-Arabinose <=> L-Ribulose | cytosol | 5.3.1.4 | - | -
ATP:L-ribulose 5-phosphotransferase | ATP + L-Ribulose => ADP + L-ribulose-5-phosphate | cytosol | 2.7.1.16 | - | -
ATP:L-rhamnulose 1-phosphotransferase | ATP + L-Lyxulose <=> ADP + L-Xylulose 1-phosphate | cytosol | 2.7.1.5 | - | -
L-Xylulose 1-phosphate lactaldehyde-lyase | L-Xylulose 1-phosphate => Glycerone-phosphate + Glycolaldehyde | cytosol | 4.1.2.19 | - | -
D-Altronate:NAD+ 3-oxidoreductase | NAD + D-Altronate <=> NADH + H+ + D-Tagaturonate | cytosol | 1.1.1.58 | - | -
D-Galacturonate ketol-isomerase | D-Galacturonate <=> D-Tagaturonate | cytosol | 5.3.1.12 | - | -
4-(4-Deoxy-alpha-D-gluc-4-enuronosyl)-D-galacturonate lyase | 4-(4-Deoxy-alpha-D-gluc-4-enuronosyl)-D-galacturonate => 2 5-Dehydro-4-deoxy-D-glucuronate | cytosol | 4.2.2.6 | - | -
5-Dehydro-4-deoxy-D-glucuronate ketol-isomerase | 5-Dehydro-4-deoxy-D-glucuronate <=> 2,5-Diketo-3-deoxy-D-gluconate | cytosol | 5.3.1.17 | - | -
2-Dehydro-3-deoxy-D-gluconate:NAD+ 5-oxidoreductase | NADH + H+ + 2,5-Diketo-3-deoxy-D-gluconate => NAD + 2-keto-3-deoxygluconate | cytosol | 1.1.1.125, 1.1.1.127 | - | -
D-mannonate hydro-lyase | D-Mannonate => H2O + 2-keto-3-deoxygluconate | cytosol | 4.2.1.8 | - | -
rxn05122 | H2O + Digalacturonate => 2 D-Galacturonate | cytosol | 3.2.1.67 | - | -
beta-D-Glucuronoside glucuronosohydrolase | H2O + Glucuronide => Alcohol + Glucuronate | cytosol | 3.2.1.31 | - | -
D-Glucuronate ketol-isomerase | Glucuronate <=> D-Fructuronate | cytosol | 5.3.1.12 | - | -